126385.6 (emmamglass/ProbioticsAndWomensHealth): Starch and sucrose metabolism
Organism: Providencia alcalifaciens
15 reactions and 19 genes.
The model file names no subsystems; reactions are grouped by the subsystem or pathway that their identifiers have in BiGG, VMH, KEGG or MetaCyc, so a group may be only a fragment of its pathway.
The model names genes by KEGG entries, such as pala:CO695_06695. These are probably homologs, not this organism's own genes.

reaction | equation | compartment | EC | gene rule | PMID
Isomaltose 6-alpha-D-glucanohydrolase | Brachiose + H2O <-> beta-D-Glucose + ALPHA-D-GLUCOSE | cytosol | 3.2.1.10 | pala:CO695_06695 | -
Cellobiose Glucohydrolase | CELB + H2O <-> 2 beta-D-Glucose | cytosol | 3.2.1.21 | noa:BKM31_32915 or now:GBF35_11770 | -
R06088 | H2O + Sucrose <-> FRUCTOSE + ALPHA-D-GLUCOSE | cytosol | 3.2.1.20, 3.2.1.26, 3.2.1.48 | kpj:N559_3834 or pala:CO695_06960 or sna:Snas_3307 | -
maltose glucohydrolase | H2O + Maltose <-> 2 ALPHA-D-GLUCOSE | cytosol | 3.2.1.20 | sna:Snas_3307 | -
Hexokinase | ATP + FRUCTOSE <-> ADP + H+ + 6-O-phosphonato-beta-D-fructofuranose | cytosol | 2.7.1.1, 2.7.1.4 | pala:CO695_01485 or pala:CO695_06975 | -
Protein-N(pai)-phosphohistidine:sugar N(pai)-phosphotransferase | Maltose + Protein N-pros-phosphohistidine <-> maltose-6-phosphate + Protein histidine | cytosol | 2.7.1.69 | pala:CO695_06950 or pala:CO695_11320 | -
R06212 | Sucrose + Protein N-pros-phosphohistidine <-> 6-Phosphosucrose + Protein histidine | cytosol | 2.7.1.69 | pala:CO695_00565 | -
Beta-Fructofuranosidase | 6-Phosphosucrose + H2O <-> D-glucose-6-phosphate + D-Fructose | cytosol | 3.2.1.26 | kpj:N559_3834 or pala:CO695_06960 | -
Sucrose-Phosphatase | H2O + 6-Phosphosucrose -> Phosphate + Sucrose | cytosol | 3.1.3.24 | nwr:E3U44_09995 | -
rxn11965 | TRHL + Protein N-pros-phosphohistidine <-> Trehalose 6-phosphate + Protein histidine | cytosol | 2.7.1.69 | pala:CO695_11320 | -
Adenosine Diphosphate Glucose Pyrophosphorylase | ATP + Glucose-1-phosphate -> ADPglucose + PPi | cytosol | 2.7.7.27 | pala:CO695_06680 | -
UDP glucuronic epimerase | UDPglucuronate <-> UDPgalacturonate | cytosol | 5.1.3.6 | deo:CAY53_10930 or pala:CO695_04785 | -
1,4-alpha-D-Glucan:orthophosphate alpha-D-glucosyltransferase | Amylose + Glucose-1-phosphate <-> Starch + Phosphate | cytosol | 2.4.1.1 | pala:CO695_06670 or pala:CO695_06685 or pfu:PF1108 | -
D-Glucoside glucohydrolase | D-Glucoside + H2O <-> ROH + D-Glucose | cytosol | 3.2.1.21 | noa:BKM31_32915 or now:GBF35_11770 | -
beta-D-Glucose 1-phosphate 1,6-phosphomutase | beta-D-Glucose 1-phosphate <-> beta-D-Glucose 6-phosphate | cytosol | 5.4.2.6 | rhoz:GXP67_35640 | -

Genes: pala:CO695_06695, kpj:N559_3834, pala:CO695_06960, sna:Snas_3307, nwr:E3U44_09995, pala:CO695_06950, pala:CO695_11320, pala:CO695_06680, pala:CO695_01485, pala:CO695_06975, pala:CO695_00565, deo:CAY53_10930, pala:CO695_04785, pala:CO695_06670, pala:CO695_06685, pfu:PF1108, noa:BKM31_32915, now:GBF35_11770, rhoz:GXP67_35640